Path2Models BMID000000140995: Fructose and mannose metabolism
Organism: Caldicellulosiruptor bescii (strain ATCC BAA-1888 / DSM 6725 / Z-1320)
27 reactions and 38 genes.
The model assigns no subsystems; reactions are grouped by the KEGG pathway of their KEGG reaction, so a group may be only a fragment of its pathway. Arrows are two-way because the pipeline did not curate directions.

reaction | equation | compartment | EC | gene rule | PMID
MNXR2184_i: D-fructose-1,6-bisphosphate D-glyceraldehyde-3-phosphate-lyase (glycerone-phosphate-forming) | D-fructofuranose 1,6-bisphosphate(4-) ⇌ D-glyceraldehyde 3-phosphate + glycerone phosphate | intracellular | 4.1.2.13 | fba or ATHE_RS10030 or ATHE_RS12035 or MetaCyc_GH8H_632_MONOMER or MetaCyc_GH8H_2038_MONOMER or MetaCyc_GH8H_2437_MONOMER | -
MNXR5115_i: D-glyceraldehyde-3-phosphate aldose-ketose-isomerase | glycerone phosphate ⇌ D-glyceraldehyde 3-phosphate | intracellular | 5.3.1.1 | tpiA or MetaCyc_GH8H_1424_MONOMER | -
MNXR2185_i: D-Fructose 1-phosphate D-glyceraldehyde-3-phosphate-lyase | D-glyceraldehyde + glycerone phosphate ⇌ D-fructofuranose 1-phosphate(2-) | intracellular | 4.1.2.13 | fba or ATHE_RS10030 or ATHE_RS12035 or MetaCyc_GH8H_632_MONOMER or MetaCyc_GH8H_2038_MONOMER or MetaCyc_GH8H_2437_MONOMER | -
MNXR59461_i: Protein-N(pai)-phosphohistidine:sugar N(pai)-phosphotransferase | 2 H(+) + Protein histidine + D-fructofuranose 1-phosphate(2-) ⇌ beta-D-fructofuranose + Protein N(pi)-phospho-L-histidine | intracellular | 2.7.1.69 | ATHE_RS00725 | -
MNXR59201_i: alpha-D-Glucose aldose-ketose-isomerase | alpha-D-glucose ⇌ beta-D-fructofuranose | intracellular | 5.3.1.5 | xylA | -
MNXR35952_i: ATP:D-fructose 6-phosphotransferase | H(+) + ADP + beta-D-fructofuranose 6-phosphate(2-) ⇌ beta-D-fructofuranose + ATP | intracellular | 2.7.1.1, 2.7.1.4 | ATHE_RS10640 or MetaCyc_GH8H_2161_MONOMER | -
MNXR20480_i: ATP:D-fructose 1-phosphotransferase | H(+) + ADP + D-fructofuranose 1-phosphate(2-) ⇌ beta-D-fructofuranose + ATP | intracellular | 2.7.1.3 | ATHE_RS00725 | -
MNXR2301_i: ATP:D-fructose-1-phosphate 6-phosphotransferase | H(+) + D-fructofuranose 1,6-bisphosphate(4-) + ADP ⇌ ATP + D-fructofuranose 1-phosphate(2-) | intracellular | 2.7.1.56 | pfkB or MetaCyc_GH8H_149_MONOMER | -
MNXR2194_i: L-Fuculose-1-phosphate lactaldehyde-lyase | (S)-lactaldehyde + glycerone phosphate ⇌ L-fuculose 1-phosphate(2-) | intracellular | 4.1.2.17 | ATHE_RS03460 | -
MNXR2193_i: ATP:L-fuculose 1-phosphotransferase | H(+) + L-fuculose 1-phosphate(2-) + ADP ⇌ L-fuculose + ATP | intracellular | 2.7.1.51 | MetaCyc_GH8H_2438_MONOMER | -
MNXR2192_i: L-fucose aldose-ketose-isomerase | L-fuculose ⇌ L-fucose | intracellular | 5.3.1.25, 5.3.1.3 | ATHE_RS10410 or MetaCyc_GH8H_2115_MONOMER | -
MNXR4634_i: L-Rhamnulose-1-phosphate lactaldehyde-lyase | (S)-lactaldehyde + glycerone phosphate ⇌ L-rhamnulose 1-phosphate(2-) | intracellular | 4.1.2.19 | - | -
MNXR4631_i: ATP:L-rhamnulose 1-phosphotransferase | H(+) + L-rhamnulose 1-phosphate(2-) + ADP ⇌ L-rhamnulose + ATP | intracellular | 2.7.1.5 | ATHE_RS04210 or MetaCyc_GH8H_717_MONOMER | -
MNXR4630_i: L-Rhamnose ketol-isomerase | L-rhamnulose ⇌ L-rhamnopyranose | intracellular | 5.3.1.14 | ATHE_RS03515 or MetaCyc_GH8H_717_MONOMER | -
MNXR15054_i: R02438 | L-rhamnofuranose ⇌ L-rhamnopyranose | intracellular | - | - | -
MNXR39694_i: ATP:D-fructose-6-phosphate 1-phosphotransferase | H(+) + D-fructofuranose 1,6-bisphosphate(4-) + ADP ⇌ ATP + beta-D-fructofuranose 6-phosphate(2-) | intracellular | 2.7.1.11 | pfkA or ATHE_RS09170 or MetaCyc_GH8H_1863_MONOMER or MetaCyc_GH8H_1284_MONOMER | -
MNXR35641_i: D-mannose-6-phosphate aldose-ketose-isomerase | beta-D-fructofuranose 6-phosphate(2-) ⇌ D-mannopyranose 6-phosphate(2-) | intracellular | 5.3.1.8 | ATHE_RS03085 or MetaCyc_GH8H_630_MONOMER | -
MNXR4351_i: D-mannose 6-phosphate 1,6-phosphomutase | alpha-D-mannose 1-phosphate(2-) ⇌ D-mannopyranose 6-phosphate(2-) | intracellular | 5.4.2.8 | ATHE_RS01145 or MetaCyc_GH8H_2082_MONOMER | -
MNXR36195_i: D-sorbitol-6-phosphate:NAD 2-oxidoreductase | H(+) + NADH(2-) + beta-D-fructofuranose 6-phosphate(2-) ⇌ D-glucitol 6-phosphate + NAD(+) | intracellular | 1.1.1.140 | srlD | -
MNXR35749_i: D-Mannitol-1-phosphate:NAD+ 5-oxidoreductase | H(+) + NADH(2-) + beta-D-fructofuranose 6-phosphate(2-) ⇌ NAD(+) + D-sorbitol-6-phosphate | intracellular | 1.1.1.140, 1.1.1.17 | MetaCyc_GH8H_709_MONOMER | -
MNXR39683_i: D-Fructose-1,6-bisphosphate 1-phosphohydrolase | H2O + D-fructofuranose 1,6-bisphosphate(4-) ⇌ beta-D-fructofuranose 6-phosphate(2-) + phosphate | intracellular | 3.1.3.11 | pfkA or ATHE_RS09170 or MetaCyc_GH8H_2179_MONOMER | -
MNXR39690_i: diphosphate:D-fructose-6-phosphate 1-phosphotransferase | H(+) + D-fructofuranose 1,6-bisphosphate(4-) + phosphate ⇌ diphosphate(3-) + beta-D-fructofuranose 6-phosphate(2-) | intracellular | 2.7.1.90 | pfkA or ATHE_RS09170 or MetaCyc_GH8H_1863_MONOMER | -
MNXR3412_i: GTP:alpha-D-mannose-1-phosphate guanylyltransferase | H(+) + GTP + alpha-D-mannose 1-phosphate(2-) ⇌ diphosphate(3-) + GDP-alpha-D-mannose | intracellular | 2.7.7.13 | ATHE_RS01145 or ATHE_RS01920 or ATHE_RS07335 or MetaCyc_GH8H_1491_MONOMER | -
MNXR59204_i: GDPmannose:mannan 1,4-beta-D-mannosyltransferase | GDP(2-) + 1,4-beta-D-Mannan ⇌ 1,4-beta-D-Mannan + GDP-alpha-D-mannose | intracellular | 2.4.1.- | ATHE_RS10375 | -
MNXR14782_i: beta-D-mannan hydrolases | H2O + 1,4-beta-D-Mannan ⇌ D-mannopyranose | intracellular | 3.2.1.25, 3.2.1.78 | ATHE_RS09330 | -
MNXR59203_i: R00887 | mannan + GDP-alpha-D-mannose ⇌ mannan + GDP(2-) | intracellular | 2.4.1.- | ATHE_RS10375 | -
MNXR55693_i: GDP:D-mannose-1-phosphate guanylyltransferase | H(+) + GDP-alpha-D-mannose + phosphate ⇌ H(+) + GDP(2-) + alpha-D-mannose 1-phosphate(2-) | intracellular | 2.7.7.22 | ATHE_RS01145 or ATHE_RS01920 or ATHE_RS07335 or MetaCyc_GH8H_397_MONOMER or MetaCyc_GH8H_1491_MONOMER | -